A KEGG organism pathway
Organism: Sarcophilus harrisii (Tasmanian devil) (Eukaryotes > Animals > Mammals > other Metatheria)
Derived from the reference map by orthology, which does not show that the pathway is active here.

[Reaction sequence 1]
(1) beta-D-Glucose 6-phosphate => D-Glucono-1,5-lactone 6-phosphate. beta-D-Glucose 6-phosphate + NADP+ <=> D-Glucono-1,5-lactone 6-phosphate + NADPH + H+ (R02736, EC 1.1.1.363, 1.1.1.49). Catalysed by glucose-6-phosphate 1-dehydrogenase: G6PD (100926440); hexose-6-phosphate dehydrogenase: H6PD (100924302). Alternatively: beta-D-Glucose 6-phosphate + NAD+ <=> D-Glucono-1,5-lactone 6-phosphate + NADH + H+ (R10907, EC 1.1.1.363). Catalysed by glucose-6-phosphate 1-dehydrogenase: G6PD.
(2) D-Glucono-1,5-lactone 6-phosphate => 6-Phospho-D-gluconate. D-Glucono-1,5-lactone 6-phosphate + H2O <=> 6-Phospho-D-gluconate (R02035, EC 3.1.1.31). Catalysed by 6-phosphogluconolactonase: PGLS (100916001); hexose-6-phosphate dehydrogenase: H6PD.
(3) 6-Phospho-D-gluconate => D-Ribulose 5-phosphate. 6-Phospho-D-gluconate + NADP+ <=> D-Ribulose 5-phosphate + CO2 + NADPH + H+ (R01528, EC 1.1.1.44). Catalysed by 6-phosphogluconate dehydrogenase: PGD (100920891). Alternatively: 6-Phospho-D-gluconate + NAD+ <=> D-Ribulose 5-phosphate + CO2 + NADH + H+ (R10221, EC 1.1.1.343). Catalysed by 6-phosphogluconate dehydrogenase: PGD.
(4) D-Ribulose 5-phosphate <=> D-Xylulose 5-phosphate (R01529, EC 5.1.3.1). Catalysed by ribulose-phosphate 3-epimerase: RPE (100932440).
(5) From the product of step 3: D-Ribulose 5-phosphate <=> D-Ribose 5-phosphate. D-Ribose 5-phosphate <=> D-Ribulose 5-phosphate (R01056, EC 5.3.1.6). Catalysed by ribose 5-phosphate isomerase A: RPIA (100915127).
(6) D-Ribose 5-phosphate + D-Xylulose 5-phosphate <=> Sedoheptulose 7-phosphate + D-Glyceraldehyde 3-phosphate. Sedoheptulose 7-phosphate + D-Glyceraldehyde 3-phosphate <=> D-Ribose 5-phosphate + D-Xylulose 5-phosphate (R01641, EC 2.2.1.1). Catalysed by transketolase: TKT (100920276), TKTL1 (100921816).
(7) Sedoheptulose 7-phosphate + D-Glyceraldehyde 3-phosphate <=> D-Erythrose 4-phosphate + D-Fructose 6-phosphate (R08575, EC 2.2.1.2). Catalysed by transaldolase: TALDO1 (100922508).
(8) D-Erythrose 4-phosphate + D-Xylulose 5-phosphate <=> D-Fructose 6-phosphate + D-Glyceraldehyde 3-phosphate. D-Fructose 6-phosphate + D-Glyceraldehyde 3-phosphate <=> D-Erythrose 4-phosphate + D-Xylulose 5-phosphate (R01067, EC 2.2.1.1). Catalysed by transketolase: TKT, TKTL1.
(9) D-Fructose 6-phosphate <=> alpha-D-Glucose 6-phosphate. alpha-D-Glucose 6-phosphate <=> D-Fructose 6-phosphate (R13199, EC 5.3.1.9). Catalysed by glucose-6-phosphate isomerase: GPI (100932827).
(10) alpha-D-Glucose 6-phosphate <=> beta-D-Glucose 6-phosphate (R02739, EC 5.3.1.9). Catalysed by glucose-6-phosphate isomerase: GPI.

[Reaction sequence 2]
(1) alpha-D-Glucose => alpha-D-Glucose 6-phosphate. ATP + alpha-D-Glucose <=> ADP + alpha-D-Glucose 6-phosphate (R01786, EC 2.7.1.1, 2.7.1.2). Catalysed by hexokinase: HK3 (100919294), HK1 (100926799), 100930478, HKDC1 (116421983); glucokinase: GCK (100918168). Alternatively: alpha-D-Glucose + ADP <=> alpha-D-Glucose 6-phosphate + AMP (R09085, EC 2.7.1.147). Catalysed by ADP-dependent glucokinase: ADPGK (100921460).
(2) alpha-D-Glucose 6-phosphate <=> D-Fructose 6-phosphate. Reaction R13199 (GPI), as in step 9 of reaction sequence 1.
(3) D-Fructose 6-phosphate => D-Fructose 1,6-bisphosphate. ATP + D-Fructose 6-phosphate <=> ADP + D-Fructose 1,6-bisphosphate (R00756, EC 2.7.1.11). Catalysed by 6-phosphofructokinase 1: PFKM (100926683), PFKL (100929505), PFKP (100932898).
(4) D-Fructose 1,6-bisphosphate <=> Glycerone phosphate + D-Glyceraldehyde 3-phosphate (R01068, EC 4.1.2.13). Catalysed by fructose-bisphosphate aldolase, class I: ALDOB (100922025), ALDOC (100925451), ALDOA (100933117).
(5) Glycerone phosphate <=> D-Glyceraldehyde 3-phosphate. D-Glyceraldehyde 3-phosphate <=> Glycerone phosphate (R01015, EC 5.3.1.1). Catalysed by triosephosphate isomerase (TIM): TPI1 (100915433).
(6) D-Glyceraldehyde 3-phosphate <=> 3-Phospho-D-glyceroyl phosphate. D-Glyceraldehyde 3-phosphate + Orthophosphate + NAD+ <=> 3-Phospho-D-glyceroyl phosphate + NADH + H+ (R01061, EC 1.2.1.12). Catalysed by glyceraldehyde 3-phosphate dehydrogenase (phosphorylating): 100924949, 100929474, 100931492, GAPDH (100934721), 105749478, 116419101.
(7) 3-Phospho-D-glyceroyl phosphate <=> 3-Phospho-D-glycerate. ATP + 3-Phospho-D-glycerate <=> ADP + 3-Phospho-D-glyceroyl phosphate (R01512, EC 2.7.2.3). Catalysed by phosphoglycerate kinase: PGK1 (100923470), 100925190, 100927854.
(8) 3-Phospho-D-glycerate <=> 2-Phospho-D-glycerate. 2-Phospho-D-glycerate <=> 3-Phospho-D-glycerate (R01518, EC 5.4.2.11). Catalysed by 2,3-bisphosphoglycerate-dependent phosphoglycerate mutase: PGAM2 (100919118), PGAM1 (100930466).
(9) 2-Phospho-D-glycerate <=> Phosphoenolpyruvate. 2-Phospho-D-glycerate <=> Phosphoenolpyruvate + H2O (R00658, EC 4.2.1.11). Catalysed by enolase 1/2/3: ENO2 (100916218), 100924827, 100925341, ENO3 (100935309); enolase 4: ENO4 (100916850).
(10) Phosphoenolpyruvate => Pyruvate. ATP + Pyruvate <=> ADP + Phosphoenolpyruvate (R00200, EC 2.7.1.40). Catalysed by pyruvate kinase: PKM (100933765); pyruvate kinase isozymes R/L: PKLR (100930790).

[Reaction sequence 3]
(1) Acetyl-CoA + Oxaloacetate <=> Citrate. Citrate + CoA <=> Acetyl-CoA + H2O + Oxaloacetate (R00351, EC 2.3.3.1). Catalysed by citrate synthase: CS (100923189).
(2) Citrate => Isocitrate. Citrate <=> cis-Aconitate + H2O (R01325, EC 4.2.1.3). Catalysed by aconitate hydratase: ACO1 (100919050), ACO2 (100923013). Then: Isocitrate <=> cis-Aconitate + H2O (R01900, EC 4.2.1.3). Catalysed by aconitate hydratase: ACO1, ACO2. Alternatively: Citrate <=> Isocitrate (R01324, EC 4.2.1.3). Catalysed by aconitate hydratase: ACO1, ACO2.
(3) Isocitrate => 2-Oxoglutarate. Isocitrate + NADP+ <=> Oxalosuccinate + NADPH + H+ (R01899, EC 1.1.1.42). Catalysed by isocitrate dehydrogenase: IDH2 (100929098), IDH1 (100933478). Then: Oxalosuccinate <=> 2-Oxoglutarate + CO2 (R00268, EC 1.1.1.42). Catalysed by isocitrate dehydrogenase: IDH2, IDH1. Alternatively: Isocitrate + NADP+ <=> 2-Oxoglutarate + CO2 + NADPH + H+ (R00267, EC 1.1.1.42). Catalysed by isocitrate dehydrogenase: IDH2, IDH1. Alternatively: Isocitrate + NAD+ <=> 2-Oxoglutarate + CO2 + NADH + H+ (R00709, EC 1.1.1.41). Catalysed by isocitrate dehydrogenase (NAD+): IDH3A (100926332), IDH3G (100926870), IDH3B (100927370).
(4) 2-Oxoglutarate + Enzyme N6-(lipoyl)lysine => [Dihydrolipoyllysine-residue succinyltransferase] S-succinyldihydrolipoyllysine. 2-Oxoglutarate + Thiamin diphosphate <=> 3-Carboxy-1-hydroxypropyl-ThPP + CO2 (R00621, EC 1.2.4.2). Catalysed by 2-oxoglutarate dehydrogenase E1 component: OGDHL (100922157), OGDH (100932157). Then: 3-Carboxy-1-hydroxypropyl-ThPP + Enzyme N6-(lipoyl)lysine <=> [Dihydrolipoyllysine-residue succinyltransferase] S-succinyldihydrolipoyllysine + Thiamin diphosphate (R03316, EC 1.2.4.2). Catalysed by 2-oxoglutarate dehydrogenase E1 component: OGDHL, OGDH. Alternatively: 2-Oxoglutarate + Enzyme N6-(lipoyl)lysine <=> [Dihydrolipoyllysine-residue succinyltransferase] S-succinyldihydrolipoyllysine + CO2 (R01700, EC 1.2.4.2). Catalysed by 2-oxoglutarate dehydrogenase E1 component: OGDHL, OGDH.
(5) [Dihydrolipoyllysine-residue succinyltransferase] S-succinyldihydrolipoyllysine => Succinyl-CoA + Enzyme N6-(dihydrolipoyl)lysine. Succinyl-CoA + Enzyme N6-(dihydrolipoyl)lysine <=> CoA + [Dihydrolipoyllysine-residue succinyltransferase] S-succinyldihydrolipoyllysine (R02570, EC 2.3.1.61). Catalysed by 2-oxoglutarate dehydrogenase E2 component (dihydrolipoamide succinyltransferase): DLST (100931441).
(6) Enzyme N6-(dihydrolipoyl)lysine => Enzyme N6-(lipoyl)lysine. Enzyme N6-(dihydrolipoyl)lysine + NAD+ <=> Enzyme N6-(lipoyl)lysine + NADH + H+ (R07618, EC 1.8.1.4). Catalysed by dihydrolipoyl dehydrogenase: DLD (100928831).
(7) Succinyl-CoA <=> Succinate. GTP + Succinate + CoA <=> GDP + Orthophosphate + Succinyl-CoA (R00432, EC 6.2.1.4). Catalysed by succinyl-CoA synthetase alpha subunit: SUCLG1 (100923653); succinyl-CoA synthetase beta subunit: SUCLA2 (100915499), SUCLG2 (100930947). Alternatively: ITP + Succinate + CoA <=> IDP + Orthophosphate + Succinyl-CoA (R00727, EC 6.2.1.4). Catalysed by succinyl-CoA synthetase alpha subunit: SUCLG1; succinyl-CoA synthetase beta subunit: SUCLA2, SUCLG2.
(8) Succinate <=> Fumarate. Quinone + Succinate <=> Hydroquinone + Fumarate (R02164, EC 1.3.5.1). Catalysed by succinate dehydrogenase (ubiquinone) flavoprotein subunit: SDHA (100931806); succinate dehydrogenase (ubiquinone) iron-sulfur subunit: SDHB (100924299); succinate dehydrogenase (ubiquinone) cytochrome b560 subunit: SDHC (100918297); succinate dehydrogenase (ubiquinone) membrane anchor subunit: SDHD (100916627).
(9) Fumarate <=> (S)-Malate. (S)-Malate <=> Fumarate + H2O (R01082, EC 4.2.1.2). Catalysed by fumarate hydratase, class II: FH (100915344).
(10) (S)-Malate <=> Oxaloacetate. (S)-Malate + NAD+ <=> Oxaloacetate + NADH + H+ (R00342, EC 1.1.1.37). Catalysed by malate dehydrogenase: MDH1 (100925139); malate dehydrogenase: MDH2 (100927693).

[Reaction sequence 4]
(1) Glycine + Lipoylprotein <=> [Protein]-S8-aminomethyldihydrolipoyllysine + CO2 (R03425, EC 1.4.4.2). Catalysed by glycine cleavage system P protein (glycine dehydrogenase): GLDC (100930588).
(2) [Protein]-S8-aminomethyldihydrolipoyllysine + Tetrahydrofolate <=> Dihydrolipoylprotein + 5,10-Methylenetetrahydrofolate + Ammonia (R04125, EC 2.1.2.10). Catalysed by glycine cleavage system T protein (aminomethyltransferase): AMT (100933552).
(3) Dihydrolipoylprotein => Lipoylprotein. Dihydrolipoylprotein + NAD+ <=> Lipoylprotein + NADH + H+ (R03815, EC 1.8.1.4). Catalysed by dihydrolipoyl dehydrogenase: DLD.
(4) From the substrate of step 2: Glycine + Tetrahydrofolate => Ammonia + 5,10-Methylenetetrahydrofolate. Glycine + Tetrahydrofolate + NAD+ <=> 5,10-Methylenetetrahydrofolate + Ammonia + CO2 + NADH + H+ (R01221, EC 1.4.1.27). Catalysed by glycine cleavage system P protein (glycine dehydrogenase): GLDC; dihydrolipoyl dehydrogenase: DLD; glycine cleavage system T protein (aminomethyltransferase): AMT.

[Reaction sequence 5]
(1) 3-Phospho-D-glycerate => 3-Phosphonooxypyruvate. 3-Phospho-D-glycerate + NAD+ <=> 3-Phosphonooxypyruvate + NADH + H+ (R01513, EC 1.1.1.95). Catalysed by D-3-phosphoglycerate dehydrogenase / 2-oxoglutarate reductase: PHGDH (100918390).
(2) 3-Phosphonooxypyruvate => O-Phospho-L-serine. O-Phospho-L-serine + 2-Oxoglutarate <=> 3-Phosphonooxypyruvate + L-Glutamate (R04173, EC 2.6.1.52). Catalysed by phosphoserine aminotransferase: PSAT1 (100928614).
(3) O-Phospho-L-serine => L-Serine. O-Phospho-L-serine + H2O <=> L-Serine + Orthophosphate (R00582, EC 3.1.3.3). Catalysed by phosphoserine phosphatase: PSPH (100917001).

[Reaction sequence 6]
(1) Propanoyl-CoA => (S)-Methylmalonyl-CoA. ATP + Propanoyl-CoA + HCO3- <=> ADP + Orthophosphate + (S)-Methylmalonyl-CoA (R01859, EC 6.4.1.3). Catalysed by propionyl-CoA carboxylase alpha subunit: PCCA (100934088); propionyl-CoA carboxylase beta subunit: PCCB (100932360).
(2) (S)-Methylmalonyl-CoA => (R)-Methylmalonyl-CoA. (R)-Methylmalonyl-CoA <=> (S)-Methylmalonyl-CoA (R02765, EC 5.1.99.1). Catalysed by methylmalonyl-CoA/ethylmalonyl-CoA epimerase: MCEE (100923109).
(3) (R)-Methylmalonyl-CoA <=> Succinyl-CoA (R00833, EC 5.4.99.2). Catalysed by methylmalonyl-CoA mutase: MMUT (100922918).

[Reaction sequence 7 (genes listed for only part of it)]
(1) CO2 + D-Ribulose 1,5-bisphosphate => 3-Phospho-D-glycerate. Reaction R00024. No gene is listed for this step.
(2) 3-Phospho-D-glycerate <=> 3-Phospho-D-glyceroyl phosphate. Reaction R01512 (PGK1, 100925190, 100927854), as in step 7 of reaction sequence 2.
(3) 3-Phospho-D-glyceroyl phosphate <=> D-Glyceraldehyde 3-phosphate. Reaction R01061 (100924949, 100929474, 100931492, GAPDH, 105749478, 116419101), as in step 6 of reaction sequence 2.
(4) D-Glyceraldehyde 3-phosphate <=> Glycerone phosphate. Reaction R01015 (TPI1), as in step 5 of reaction sequence 2.
(5) D-Glyceraldehyde 3-phosphate + Glycerone phosphate <=> D-Fructose 1,6-bisphosphate. Reaction R01068 (ALDOB, ALDOC, ALDOA), as in step 4 of reaction sequence 2.
(6) D-Fructose 1,6-bisphosphate => D-Fructose 6-phosphate. D-Fructose 1,6-bisphosphate + H2O <=> D-Fructose 6-phosphate + Orthophosphate (R00762, EC 3.1.3.11). Catalysed by fructose-1,6-bisphosphatase I: 100930321, 100932503, 100932765.
(7) D-Fructose 6-phosphate + D-Glyceraldehyde 3-phosphate <=> D-Erythrose 4-phosphate + D-Xylulose 5-phosphate. Reaction R01067 (TKT, TKTL1), as in step 8 of reaction sequence 1.
(8) D-Erythrose 4-phosphate + Glycerone phosphate => Sedoheptulose 1,7-bisphosphate. Sedoheptulose 1,7-bisphosphate <=> Glycerone phosphate + D-Erythrose 4-phosphate (R01829, EC 4.1.2.13). Catalysed by fructose-bisphosphate aldolase, class I: ALDOB, ALDOC, ALDOA.
(9) From the product of step 7: D-Erythrose 4-phosphate + D-Fructose 6-phosphate <=> Sedoheptulose 7-phosphate + D-Glyceraldehyde 3-phosphate. Reaction R08575 (TALDO1), as in step 7 of reaction sequence 1.
(10) From the product of step 8: Sedoheptulose 1,7-bisphosphate => Sedoheptulose 7-phosphate. Reaction R01845. No gene is listed for this step.
(11) Sedoheptulose 7-phosphate + D-Glyceraldehyde 3-phosphate <=> D-Ribose 5-phosphate + D-Xylulose 5-phosphate. Reaction R01641 (TKT, TKTL1), as in step 6 of reaction sequence 1.
(12) D-Ribose 5-phosphate <=> D-Ribulose 5-phosphate. Reaction R01056 (RPIA), as in step 5 of reaction sequence 1.
(13) From the product of step 11: D-Xylulose 5-phosphate <=> D-Ribulose 5-phosphate. Reaction R01529 (RPE), as in step 4 of reaction sequence 1.
(14) D-Ribulose 5-phosphate => D-Ribulose 1,5-bisphosphate. Reaction R01523. No gene is listed for this step.

[Reaction sequence 8 (genes listed for only part of it)]
(1) D-Ribulose 1,5-bisphosphate => 2-Phosphoglycolate + 3-Phospho-D-glycerate. Reaction R03140. No gene is listed for this step.
(2) 2-Phosphoglycolate => Glycolate. 2-Phosphoglycolate + H2O <=> Glycolate + Orthophosphate (R01334, EC 3.1.3.18). Catalysed by phosphoglycolate phosphatase: 100915003, PGP (116420497).
(3) Glycolate + Oxygen <=> Glyoxylate + Hydrogen peroxide (R00475, EC 1.1.3.15). Catalysed by (S)-2-hydroxy-acid oxidase: HAO2 (100917866), HAO1 (100934832).
(4) Hydrogen peroxide => Oxygen. 2 Hydrogen peroxide <=> Oxygen + 2 H2O (R00009, EC 1.11.1.6). Catalysed by catalase: CAT (100921016).
(5) From the product of step 3: Glyoxylate + L-Glutamate => 2-Oxoglutarate + Glycine. Glycine + 2-Oxoglutarate <=> Glyoxylate + L-Glutamate (R00372, EC 2.6.1.44). Catalysed by alanine-glyoxylate transaminase / (R)-3-amino-2-methylpropionate-pyruvate transaminase: AGXT2 (100917044); alanine-glyoxylate transaminase / serine-glyoxylate transaminase / serine-pyruvate transaminase: AGXT (100921337).
* Alternative to step 5: Glyoxylate => Glycine. L-Alanine + Glyoxylate <=> Pyruvate + Glycine (R00369, EC 2.6.1.44). Catalysed by alanine-glyoxylate transaminase / (R)-3-amino-2-methylpropionate-pyruvate transaminase: AGXT2; alanine-glyoxylate transaminase / serine-glyoxylate transaminase / serine-pyruvate transaminase: AGXT.
(6) Glycine => L-Serine. 5,10-Methylenetetrahydrofolate + Glycine + H2O <=> Tetrahydrofolate + L-Serine (R00945, EC 2.1.2.1). Catalysed by glycine hydroxymethyltransferase: SHMT1 (100923413), SHMT2 (100933854).
(7) L-Serine + Glyoxylate <=> Hydroxypyruvate + Glycine (R00588, EC 2.6.1.45). Catalysed by alanine-glyoxylate transaminase / serine-glyoxylate transaminase / serine-pyruvate transaminase: AGXT.
(8) Hydroxypyruvate => D-Glycerate. Reaction R01388 or R01392. No gene is listed for this step.
(9) D-Glycerate => 3-Phospho-D-glycerate. Reaction R01514. No gene is listed for this step.
(10) From the product of step 7: Glycine => Ammonia. Reaction R01221 (GLDC, DLD, AMT), as in step 4 of reaction sequence 4.

[Reaction sequence 9 (genes listed for only part of it)]
(1) Propanoyl-CoA => Propenoyl-CoA. Electron-transferring flavoprotein + Propanoyl-CoA <=> Reduced electron-transferring flavoprotein + Propenoyl-CoA (R04432, EC 1.3.8.1). Catalysed by butyryl-CoA dehydrogenase: ACADS (100917746). Alternatively: Propanoyl-CoA + Oxygen <=> Propenoyl-CoA + Hydrogen peroxide (R12356, EC 1.3.3.6). Catalysed by acyl-CoA oxidase: 100926515, 100926778, ACOX1 (105750394).
(2) Propenoyl-CoA => 3-Hydroxypropionyl-CoA. 3-Hydroxypropionyl-CoA <=> Propenoyl-CoA + H2O (R03045, EC 4.2.1.17). Catalysed by enoyl-CoA hydratase: ECHS1 (100934811).
(3) 3-Hydroxypropionyl-CoA => 3-Hydroxypropanoate. 3-Hydroxypropanoate + CoA <=> 3-Hydroxypropionyl-CoA + H2O (R03158, EC 3.1.2.4). Catalysed by 3-hydroxyisobutyryl-CoA hydrolase: HIBCH (100932348).
(4) 3-Hydroxypropanoate => 3-Oxopropanoate. Reaction R01608. No gene is listed for this step.
(5) 3-Oxopropanoate => Acetyl-CoA. 3-Oxopropanoate + CoA + NAD+ <=> Acetyl-CoA + CO2 + NADH + H+ (R00705, EC 1.2.1.18, 1.2.1.27). Catalysed by malonate-semialdehyde dehydrogenase (acetylating) / methylmalonate-semialdehyde dehydrogenase: ALDH6A1 (100934040). Alternatively: 3-Oxopropanoate + CoA + NADP+ <=> Acetyl-CoA + CO2 + NADPH + H+ (R00706, EC 1.2.1.18). Catalysed by malonate-semialdehyde dehydrogenase (acetylating) / methylmalonate-semialdehyde dehydrogenase: ALDH6A1.

[Reaction sequence 10 (genes listed for only part of it)]
(1) Phosphoenolpyruvate => Oxaloacetate. Reaction R00345. No gene is listed for this step.
(2) Oxaloacetate <=> L-Aspartate. L-Aspartate + 2-Oxoglutarate <=> Oxaloacetate + L-Glutamate (R00355, EC 2.6.1.1). Catalysed by aspartate aminotransferase, cytoplasmic: GOT1L1 (100917383), GOT1 (100919097); aspartate aminotransferase, mitochondrial: GOT2 (100914782).
(3) L-Aspartate <=> Oxaloacetate. Reaction R00355 (GOT1L1, GOT1, GOT2), as in step 2 of reaction sequence 10.
(4) Oxaloacetate <=> (S)-Malate. Reaction R00342 (MDH1, MDH2), as in step 10 of reaction sequence 3.
(5) (S)-Malate <=> Pyruvate. (S)-Malate + NAD+ <=> Pyruvate + CO2 + NADH + H+ (R00214, EC 1.1.1.38). Catalysed by malate dehydrogenase (oxaloacetate-decarboxylating): ME2 (100920433).
(6) Pyruvate <=> L-Alanine. L-Alanine + 2-Oxoglutarate <=> Pyruvate + L-Glutamate (R00258, EC 2.6.1.2). Catalysed by alanine transaminase: GPT2 (100925652), GPT (100926192).
(7) L-Alanine <=> Pyruvate. Reaction R00258 (GPT2, GPT), as in step 6 of reaction sequence 10.
(8) Pyruvate => Phosphoenolpyruvate. Reaction R00206. No gene is listed for this step.

[Further reactions]
* Crotonoyl-CoA <=> (S)-3-Hydroxybutanoyl-CoA. (S)-3-Hydroxybutanoyl-CoA <=> Crotonoyl-CoA + H2O (R03026, EC 4.2.1.17). Catalysed by enoyl-CoA hydratase: ECHS1.
* Acetoacetyl-CoA <=> Acetyl-CoA. 2 Acetyl-CoA <=> CoA + Acetoacetyl-CoA (R00238, EC 2.3.1.9). Catalysed by acetyl-CoA C-acetyltransferase: ACAT2 (100913429), ACAT1 (100925426).
* (2S)-Ethylmalonyl-CoA <=> (2R)-Ethylmalonyl-CoA (R09979, EC 5.1.99.1). Catalysed by methylmalonyl-CoA/ethylmalonyl-CoA epimerase: MCEE.
* Pyruvate => Oxaloacetate. ATP + Pyruvate + HCO3- <=> ADP + Orthophosphate + Oxaloacetate (R00344, EC 6.4.1.1). Catalysed by pyruvate carboxylase: PC (100925818).
* D-Glycerate => 2-Phospho-D-glycerate. D-Glycerate + ATP <=> 2-Phospho-D-glycerate + ADP (R08572, EC 2.7.1.165). Catalysed by glycerate 2-kinase: GLYCTK (100918619).
* Acetate => Acetyl-CoA. ATP + Acetate + CoA <=> AMP + Diphosphate + Acetyl-CoA (R00235, EC 6.2.1.1). Catalysed by acetyl-CoA synthetase: ACSS1 (100922692), ACSS2 (100929111).
* Glycerone => Glycerone phosphate. ATP + Glycerone <=> ADP + Glycerone phosphate (R01011, EC 2.7.1.29). Catalysed by triose/dihydroxyacetone kinase / FAD-AMP lyase (cyclizing): TKFC (100932911).
* (S)-Malate <=> Pyruvate + CO2. (S)-Malate + NADP+ <=> Pyruvate + CO2 + NADPH + H+ (R00216, EC 1.1.1.40). Catalysed by malate dehydrogenase (oxaloacetate-decarboxylating)(NADP+): ME3 (100920021), ME1 (100927359).
* D-Ribose 5-phosphate <=> 5-Phospho-alpha-D-ribose 1-diphosphate. ATP + D-Ribose 5-phosphate <=> AMP + 5-Phospho-alpha-D-ribose 1-diphosphate (R01049, EC 2.7.6.1). Catalysed by ribose-phosphate pyrophosphokinase: PRPS2 (100916906), 100928760.
* 2-Oxoglutarate <=> L-Glutamate. L-Glutamate + NADP+ + H2O <=> 2-Oxoglutarate + Ammonia + NADPH + H+ (R00248, EC 1.4.1.3). Catalysed by glutamate dehydrogenase (NAD(P)+): GLUD1 (100923987).
* Pyruvate => Acetyl-CoA. Pyruvate + CoA + NAD+ <=> Acetyl-CoA + CO2 + NADH + H+ (R00209, EC 1.2.1.104). Catalysed by pyruvate dehydrogenase E1 component subunit alpha: 100927518, PDHA1 (100930689); pyruvate dehydrogenase E1 component subunit beta: PDHB (100923058); dihydrolipoyl dehydrogenase: DLD; pyruvate dehydrogenase E2 component (dihydrolipoyllysine-residue acetyltransferase): DLAT (100921242).
* Butanoyl-CoA => Crotonoyl-CoA. Butanoyl-CoA + FAD <=> FADH2 + Crotonoyl-CoA (R01175, EC 1.3.3.6, 1.3.8.1). Catalysed by acyl-CoA oxidase: 100926515, 100926778, ACOX1; butyryl-CoA dehydrogenase: ACADS.
* 2-Oxoglutarate => Succinyl-CoA. 2-Oxoglutarate + CoA + NAD+ <=> Succinyl-CoA + CO2 + NADH + H+ (R08549, EC 1.2.1.105). Catalysed by 2-oxoglutarate dehydrogenase E1 component: OGDHL, OGDH; dihydrolipoyl dehydrogenase: DLD; 2-oxoglutarate dehydrogenase E2 component (dihydrolipoamide succinyltransferase): DLST.
* alpha-D-Glucose 6-phosphate <=> beta-D-Fructose 6-phosphate (R02740, EC 5.3.1.9). Catalysed by glucose-6-phosphate isomerase: GPI.
* L-Serine => Ammonia + Pyruvate. L-Serine <=> Pyruvate + Ammonia (R00220, EC 4.3.1.17, 4.3.1.19). Catalysed by threonine dehydratase: 100920518; L-serine/L-threonine ammonia-lyase: SDSL (100925152), SDS (100925411).
* Ammonia => Carbamoyl phosphate. 2 ATP + Ammonia + CO2 + H2O <=> 2 ADP + Orthophosphate + Carbamoyl phosphate (R00149, EC 6.3.4.16). Catalysed by carbamoyl-phosphate synthase (ammonia): CPS1 (100929825).
* D-Gluconic acid => 6-Phospho-D-gluconate. ATP + D-Gluconic acid <=> ADP + 6-Phospho-D-gluconate (R01737, EC 2.7.1.12). Catalysed by gluconokinase: IDNK (100928360).
* Formaldehyde => Formate. S-Formylglutathione + H2O <=> Formate + Glutathione (R00527, EC 3.1.2.12). Catalysed by S-formylglutathione hydrolase: ESD (100915761).
* Formaldehyde => Formate. S-(Hydroxymethyl)glutathione + NAD+ <=> S-Formylglutathione + NADH + H+ (R06983, EC 1.1.1.284). Catalysed by S-(hydroxymethyl)glutathione dehydrogenase / alcohol dehydrogenase: 100921013.
* D-Glucono-1,5-lactone => D-Gluconic acid. D-Glucono-1,5-lactone + H2O <=> D-Gluconic acid (R01519, EC 3.1.1.17). Catalysed by gluconolactonase: 100931403, 100934869.

Name of this pathway: Carbon metabolism - Sarcophilus harrisii (Tasmanian devil)
KEGG pathway shr01200
Class: Pathway map

[Modules complete in this genome]
* Serine biosynthesis, glycerate-3P => serine (M00020)
* Citrate cycle, first carbon oxidation, oxaloacetate => 2-oxoglutarate (M00010)
* Citrate cycle, second carbon oxidation, 2-oxoglutarate => oxaloacetate (M00011)
* Glycolysis, core module involving three-carbon compounds (M00002)
* Pentose phosphate pathway (Pentose phosphate cycle) (M00004)
* PRPP biosynthesis, ribose-5P => PRPP (M00005)
* Pentose phosphate pathway, oxidative phase, glucose-6P => ribulose-5P (M00006)
* Glycolysis (Embden-Meyerhof pathway), glucose => pyruvate (M00001)
* Pentose phosphate pathway, non-oxidative phase, fructose-6P => ribose-5P (M00007)
* Citrate cycle (TCA cycle, Krebs cycle) (M00009)
* Propanoyl-CoA metabolism, propanoyl-CoA => succinyl-CoA (M00741)
* Glycine cleavage system (M00621)
* Pyruvate oxidation, pyruvate => acetyl-CoA (M00307)
